Glyoxylate and dicarboxylate metabolism in Celeribacter indicus
Subsystem of KBase model GCF_000819565.1, a genome-scale metabolic model of Celeribacter indicus. It holds 15 reactions and 33 genes.
The model file names no subsystems; reactions are grouped by the subsystem or pathway that their identifiers have in BiGG, VMH, KEGG or MetaCyc, so a group may be only a fragment of its pathway.

1. (R)-Glycerate:NAD+ oxidoreductase (rxn01280_c0), EC 1.1.1.60
   NAD + Glycerate ⇌ NADH + H+ + Tartronate semialdehyde  (cytosol)
   Genes: P73_RS15615 and P73_RS22315 and P73_RS11375

2. hydroxypyruvate aldose-ketose-isomerase (rxn01015_c0), EC 5.3.1.22
   Hydroxypyruvate ⇌ Tartronate semialdehyde  (cytosol)
   Genes: P73_RS15620

3. (R)-Glycerate:NADP+ oxidoreductase (rxn01281_c0), EC 1.1.1.60
   NADP + Glycerate ⇌ NADPH + H+ + Tartronate semialdehyde  (cytosol)
   Genes: P73_RS15615 and P73_RS22315 and P73_RS11375

4. (R)-3-Hydroxybutanoyl-CoA:NADP+ oxidoreductase (rxn01453_c0), EC 1.1.1.36
   NADP + (R)-3-Hydroxybutanoyl-CoA ⇌ NADPH + H+ + Acetoacetyl-CoA  (cytosol)
   Genes: P73_RS21455

5. hydrogen-peroxide:hydrogen-peroxide oxidoreductase (rxn00006_c0), EC 1.11.1.21, 1.11.1.6
   2 H2O2 → 2 H2O + O2  (cytosol)
   Genes: P73_RS20970 and P73_RS15765 and P73_RS17075

6. 4-hydroxy-2-oxoglutarate glyoxylate-lyase (pyruvate-forming) (rxn00328_c0), EC 4.1.3.16, 4.1.3.42
   4-Hydroxy-2-oxoglutarate ⇌ Pyruvate + Glyoxalate  (cytosol)
   Genes: P73_RS14810

7. Glycolate:NADP+ oxidoreductase (rxn00324_c0), EC 1.1.1.26, 1.1.1.79
   NADP + Glycolate ⇌ NADPH + Glyoxalate + H+  (cytosol)
   Genes: P73_RS19245 and P73_RS19980 and P73_RS14965

8. Glycolate:NAD+ oxidoreductase (rxn00512_c0), EC 1.1.1.26, 1.1.1.29, 1.1.99.14
   NAD + Glycolate ⇌ NADH + Glyoxalate + H+  (cytosol)
   Genes: P73_RS19245 and P73_RS19980 and P73_RS14965

9. aldehyde dehydrogenase (glyoxylate, NAD) (rxn05734_c0)
   H2O + NAD + Glyoxalate ⇌ NADH + 2 H+ + Oxalate  (cytosol)
   Genes: P73_RS22690 and P73_RS06875 and P73_RS04025 and P73_RS23935 and P73_RS02595 and P73_RS22645 and P73_RS11930 and P73_RS22515 and P73_RS12900 and P73_RS01695 and P73_RS21285

10. (3S)-3-carboxy-3-hydroxypropanoyl-CoA glyoxylate-lyase (acetyl-CoA-forming) (rxn00331_c0), EC 4.1.3.24
   Malyl-CoA ⇌ Acetyl-CoA + Glyoxalate  (cytosol)
   Genes: P73_RS19965

11. 10-Formyltetrahydrofolate amidohydrolase (rxn00691_c0), EC 3.5.1.10
   H2O + 10-Formyltetrahydrofolate → Formate + H+ + Tetrahydrofolate  (cytosol)
   Genes: P73_RS22160 and P73_RS17635 and P73_RS00640 and P73_RS19950

12. Formate:NAD+ oxidoreductase (rxn00371_c0), EC 1.17.1.9, 1.2.1.2
   NAD + Formate → NADH + CO2  (cytosol)
   Genes: P73_RS22035 or P73_RS07845

13. L-Glutamate:ferredoxin oxidoreductase (transaminating) (rxn12822_c0), EC 1.4.7.1
   2 L-Glutamate + 2 Oxidizedferredoxin ⇌ 2-Oxoglutarate + L-Glutamine + 2 H+ + 2 Reducedferredoxin  (cytosol)
   Genes: P73_RS02355

14. 2-Phosphoglycolate phosphohydrolase (rxn00980_c0), EC 3.1.3.18
   H2O + 2-Phosphoglycolate → Phosphate + Glycolate  (cytosol)
   Genes: P73_RS17405 and P73_RS07350

15. glycolaldehyde:NAD+ oxidoreductase (rxn00979_c0), EC 1.2.1.21
   H2O + NAD + Glycolaldehyde → NADH + 2 H+ + Glycolate  (cytosol)

Genes: P73_RS15615, P73_RS22315, P73_RS11375, P73_RS19245, P73_RS19980, P73_RS14965, P73_RS15620, P73_RS21455, P73_RS22690, P73_RS06875, P73_RS04025, P73_RS23935, P73_RS02595, P73_RS22645, P73_RS11930, P73_RS22515, P73_RS12900, P73_RS01695, P73_RS21285, P73_RS20970, P73_RS15765, P73_RS17075, P73_RS14810, P73_RS22160, P73_RS17635, P73_RS00640, P73_RS19950, P73_RS02355, P73_RS22035, P73_RS07845, P73_RS17405, P73_RS07350, P73_RS19965